Fatty acid biosynthesis in Prevotella bivia DNF00320
Subsystem of Prevotella_bivia_DNF00320_RAST_fbamodel_SEED_model (opencobra/COBRA.papers), a genome-scale metabolic model of Prevotella bivia DNF00320. It holds 33 reactions and 11 genes.
The model file names no subsystems; reactions are grouped by the subsystem or pathway that their identifiers have in BiGG, VMH, KEGG or MetaCyc, so a group may be only a fragment of its pathway.

reaction | equation | compartment | EC | gene rule | PMID
rxn05334_c0: (3R)-3-Hydroxybutanoyl-[acyl-carrier-protein] hydro-lyase | (R)-3-Hydroxyoctanoyl-[acyl-carrier protein] ⇌ H2O + (2E)-Octenoyl-[acp] | cytosol_0 | 2.3.1.85, 2.3.1.86, 4.2.1.58 | Prevotella_bivia_DNF00320.RAST.CDS.346 | -
rxn05325_c0: Octanoyl acyl carrier protein malonyl CoA C acyltransferasedecarboxylating oxoacyl and enoyl reducing | NADH + H+ + (2E)-Octenoyl-[acp] → NAD + Octanoyl-ACP | cytosol_0 | 1.3.1.9, 2.3.1.86 | Prevotella_bivia_DNF00320.RAST.CDS.1003 | -
rxn05343_c0: Octanoyl acyl carrier protein malonyl acyl carrier protein C acyltransferase decarboxylating | Octanoyl-ACP + Malonyl-acyl-carrierprotein- → CO2 + 3-oxodecanoyl-acp + ACP | cytosol_0 | 2.3.1.179, 2.3.1.180, 2.3.1.41 | Prevotella_bivia_DNF00320.RAST.CDS.93 and Prevotella_bivia_DNF00320.RAST.CDS.1167 | -
rxn05338_c0: (3R)-3-Hydroxydecanoyl-[acyl-carrier-protein]:NADP+ oxidoreductase | NADP + (R)-3-Hydroxydecanoyl-[acyl-carrier protein] ⇌ NADPH + H+ + 3-oxodecanoyl-acp | cytosol_0 | 1.1.1.100, 2.3.1.85, 2.3.1.86 | Prevotella_bivia_DNF00320.RAST.CDS.1932 | -
rxn05458_c0: Acyl carrier protein acetyltransferase | CoA + H+ + hexadecanoyl-acp ⇌ Palmitoyl-CoA + ACP | cytosol_0 | - | Prevotella_bivia_DNF00320.RAST.CDS.1581 or Prevotella_bivia_DNF00320.RAST.CDS.1553 | -
rxn05465_c0: Malonyl CoA acyl carrier protein S malonyltransferase | H+ + Malonyl-CoA + ACP ⇌ CoA + Malonyl-acyl-carrierprotein- | cytosol_0 | 2.3.1.39, 2.3.1.85, 2.3.1.86 | (Prevotella_bivia_DNF00320.RAST.CDS.1581 or Prevotella_bivia_DNF00320.RAST.CDS.1553) or Prevotella_bivia_DNF00320.RAST.CDS.94 | -
rxn05346_c0: butyryl acyl carrier protein malonyl acyl carrier protein C acyltransferase decarboxylating | Butyryl-ACP + Malonyl-acyl-carrierprotein- → CO2 + 3-Oxohexanoyl-[acp] + ACP | cytosol_0 | 2.3.1.179, 2.3.1.180, 2.3.1.41 | Prevotella_bivia_DNF00320.RAST.CDS.93 and Prevotella_bivia_DNF00320.RAST.CDS.1167 | -
rxn05337_c0: (3R)-3-Hydroxyhexanoyl-[acyl-carrier-protein]:NADP+ oxidoreductase | NADP + D-3-Hydroxyhexanoyl-[acp] ⇌ NADPH + 3-Oxohexanoyl-[acp] | cytosol_0 | 1.1.1.100, 2.3.1.85, 2.3.1.86 | Prevotella_bivia_DNF00320.RAST.CDS.1932 | -
rxn05349_c0: acetyl-CoA:[acyl-carrier-protein] S-acetyltransferase | Acetyl-CoA + ACP ⇌ CoA + Acetyl-ACP | cytosol_0 | 2.3.1.179, 2.3.1.180, 2.3.1.38 | (Prevotella_bivia_DNF00320.RAST.CDS.1167 and Prevotella_bivia_DNF00320.RAST.CDS.93) or Prevotella_bivia_DNF00320.RAST.CDS.94 | -
rxn05347_c0: Acyl acyl carrier protein malonyl acyl carrier protein C acyltransferase decarboxylating | Malonyl-acyl-carrierprotein- + Acetyl-ACP → CO2 + Acetoacetyl-ACP + ACP | cytosol_0 | 2.3.1.179, 2.3.1.180, 2.3.1.41 | Prevotella_bivia_DNF00320.RAST.CDS.93 and Prevotella_bivia_DNF00320.RAST.CDS.1167 | -
rxn05339_c0: (3R)-3-Hydroxybutanoyl-[acyl-carrier protein]:NADP+ oxidoreductase | NADP + (R)-3-Hydroxybutanoyl-[acyl-carrier protein] ⇌ NADPH + Acetoacetyl-ACP | cytosol_0 | 1.1.1.100, 2.3.1.85, 2.3.1.86 | Prevotella_bivia_DNF00320.RAST.CDS.1932 | -
rxn05350_c0: hexanoyl acyl carrier protein malonyl acyl carrier protein C acyltransferase decarboxylating | H+ + Hexanoyl-ACP + Malonyl-acyl-carrierprotein- → CO2 + 3-oxooctanoyl-acp + ACP | cytosol_0 | 2.3.1.179, 2.3.1.180, 2.3.1.41 | Prevotella_bivia_DNF00320.RAST.CDS.93 and Prevotella_bivia_DNF00320.RAST.CDS.1167 | -
rxn05341_c0: (3R)-3-Hydroxyoctanoyl-[acyl-carrier-protein]:NADP+ oxidoreductase | NADP + (R)-3-Hydroxyoctanoyl-[acyl-carrier protein] ⇌ NADPH + H+ + 3-oxooctanoyl-acp | cytosol_0 | 1.1.1.100, 2.3.1.85, 2.3.1.86 | Prevotella_bivia_DNF00320.RAST.CDS.1932 | -
rxn05348_c0: Decanoyl acyl carrier protein malonyl acyl carrier protein C acyltransferase decarboxylating | Decanoyl-ACP + Malonyl-acyl-carrierprotein- → CO2 + 3-oxododecanoyl-acp + ACP | cytosol_0 | 2.3.1.179, 2.3.1.180, 2.3.1.41 | Prevotella_bivia_DNF00320.RAST.CDS.93 and Prevotella_bivia_DNF00320.RAST.CDS.1167 | -
rxn05340_c0: (3R)-3-Hydroxydodecanoyl-[acyl-carrier-protein]:NADP+ oxidoreductase | NADP + D-3-Hydroxydodecanoyl-[acp] ⇌ NADPH + 3-oxododecanoyl-acp | cytosol_0 | 1.1.1.100, 2.3.1.85, 2.3.1.86 | Prevotella_bivia_DNF00320.RAST.CDS.1932 | -
rxn05345_c0: dodecanoyl acyl carrier protein malonyl acyl carrier protein C acyltransferase decarboxylating | Dodecanoyl-ACP + Malonyl-acyl-carrierprotein- → CO2 + 3-oxotetradecanoyl-acp + ACP | cytosol_0 | 2.3.1.179, 2.3.1.180, 2.3.1.41 | Prevotella_bivia_DNF00320.RAST.CDS.1167 and Prevotella_bivia_DNF00320.RAST.CDS.93 | -
rxn05342_c0: 3R 3 Hydroxytetradecanoyl acyl carrier protein NADP plus oxidoreductase | NADP + HMA ⇌ NADPH + 3-oxotetradecanoyl-acp | cytosol_0 | 1.1.1.100, 2.3.1.85, 2.3.1.86 | Prevotella_bivia_DNF00320.RAST.CDS.1932 | -
rxn05344_c0: Tetradecanoyl acyl carrier protein malonyl acyl carrier protein C acyltransferase decarboxylating | Myristoyl-ACP + Malonyl-acyl-carrierprotein- → CO2 + 3-oxohexadecanoyl-acp + ACP | cytosol_0 | 2.3.1.179, 2.3.1.180, 2.3.1.41 | Prevotella_bivia_DNF00320.RAST.CDS.93 and Prevotella_bivia_DNF00320.RAST.CDS.1167 | -
rxn05336_c0: (3R)-3-Hydroxypalmitoyl-[acyl-carrier-protein]:NADP+ oxidoreductase | NADP + R-3-hydroxypalmitoyl-acyl-carrierprotein- ⇌ NADPH + 3-oxohexadecanoyl-acp | cytosol_0 | 1.1.1.100, 2.3.1.85, 2.3.1.86 | Prevotella_bivia_DNF00320.RAST.CDS.1932 | -
rxn05329_c0: (3R)-3-Hydroxybutanoyl-[acyl-carrier-protein] hydro-lyase | (R)-3-Hydroxybutanoyl-[acyl-carrier protein] ⇌ H2O + But-2-enoyl-[acyl-carrier protein] | cytosol_0 | 4.2.1.58 | Prevotella_bivia_DNF00320.RAST.CDS.346 | -
rxn05322_c0: Butyryl acyl carrier protein malonyl CoA C acyltransferasedecarboxylating oxoacyl and enoyl reducing | NADH + 2 H+ + But-2-enoyl-[acyl-carrier protein] → NAD + Butyryl-ACP | cytosol_0 | 1.3.1.9, 2.3.1.86 | Prevotella_bivia_DNF00320.RAST.CDS.1003 | -
rxn05335_c0: (3R)-3-Hydroxypalmitoyl-[acyl-carrier-protein] hydro-lyase | HMA ⇌ H2O + (2E)-Tetradecenoyl-[acp] | cytosol_0 | 2.3.1.85, 2.3.1.86, 4.2.1.59 | Prevotella_bivia_DNF00320.RAST.CDS.346 | -
rxn05323_c0: Tetradecanoyl acyl carrier protein malonyl CoA C acyltransferasedecarboxylating oxoacyl and enoyl reducing | NADH + 2 H+ + (2E)-Tetradecenoyl-[acp] → NAD + Myristoyl-ACP | cytosol_0 | 1.3.1.9, 2.3.1.86 | Prevotella_bivia_DNF00320.RAST.CDS.1003 | -
rxn07579_c0: rxn07579 | NADH + H+ + (2E)-Octadecenoyl-[acp] ⇌ NAD + Stearoyl-[acyl-carrier protein] | cytosol_0 | 1.3.1.-, 1.3.1.9 | Prevotella_bivia_DNF00320.RAST.CDS.1003 | -
rxn05330_c0: (3R)-3-Hydroxybutanoyl-[acyl-carrier-protein] hydro-lyase | D-3-Hydroxyhexanoyl-[acp] ⇌ H2O + (2E)-Hexenoyl-[acp] | cytosol_0 | 2.3.1.85, 2.3.1.86, 4.2.1.58 | Prevotella_bivia_DNF00320.RAST.CDS.346 | -
rxn05326_c0: Hexanoyl acyl carrier protein malonyl CoA C acyltransferasedecarboxylating oxoacyl and enoyl reducing | NADH + H+ + (2E)-Hexenoyl-[acp] → NAD + Hexanoyl-ACP | cytosol_0 | 1.3.1.9, 2.3.1.86 | Prevotella_bivia_DNF00320.RAST.CDS.1003 | -
rxn00947_c0: Palmitate:CoA ligase (AMP-forming) | ATP + CoA + Palmitate → PPi + AMP + H+ + Palmitoyl-CoA | cytosol_0 | 6.2.1.3 | Prevotella_bivia_DNF00320.RAST.CDS.1594 or Prevotella_bivia_DNF00320.RAST.CDS.1552 or Prevotella_bivia_DNF00320.RAST.CDS.1001 | -
rxn05331_c0: (3R)-3-Hydroxybutanoyl-[acyl-carrier-protein] hydro-lyase | D-3-Hydroxydodecanoyl-[acp] ⇌ H2O + (2E)-Dodecenoyl-[acp] | cytosol_0 | 2.3.1.85, 2.3.1.86, 4.2.1.58 | Prevotella_bivia_DNF00320.RAST.CDS.346 | -
rxn05324_c0: Dodecanoyl acyl carrier protein malonyl CoA C acyltransferasedecarboxylating oxoacyl and enoyl reducing | NADH + 2 H+ + (2E)-Dodecenoyl-[acp] → NAD + Dodecanoyl-ACP | cytosol_0 | 1.3.1.9, 2.3.1.86 | Prevotella_bivia_DNF00320.RAST.CDS.1003 | -
rxn05332_c0: (3R)-3-Hydroxypalmitoyl-[acyl-carrier-protein] hydro-lyase | R-3-hydroxypalmitoyl-acyl-carrierprotein- ⇌ H2O + (2E)-Hexadecenoyl-[acp] | cytosol_0 | 2.3.1.85, 2.3.1.86, 4.2.1.61 | Prevotella_bivia_DNF00320.RAST.CDS.346 | -
rxn05328_c0: Hexadecanoyl acyl carrier protein malonyl CoA C acyltransferasedecarboxylating oxoacyl and enoyl reducing | NADH + H+ + (2E)-Hexadecenoyl-[acp] → NAD + hexadecanoyl-acp | cytosol_0 | 1.3.1.9, 2.3.1.86 | Prevotella_bivia_DNF00320.RAST.CDS.1003 | -
rxn05333_c0: (3R)-3-Hydroxybutanoyl-[acyl-carrier-protein] hydro-lyase | (R)-3-Hydroxydecanoyl-[acyl-carrier protein] ⇌ H2O + H+ + (2E)-Decenoyl-[acp] | cytosol_0 | 2.3.1.85, 2.3.1.86, 4.2.1.58 | Prevotella_bivia_DNF00320.RAST.CDS.346 | -
rxn05327_c0: Decanoyl acyl carrier protein malonyl CoA C acyltransferasedecarboxylating oxoacyl and enoyl reducing | NADH + 2 H+ + (2E)-Decenoyl-[acp] → NAD + Decanoyl-ACP | cytosol_0 | 1.3.1.9, 2.3.1.86 | Prevotella_bivia_DNF00320.RAST.CDS.1003 | -

Genes: Prevotella_bivia_DNF00320.RAST.CDS.346, Prevotella_bivia_DNF00320.RAST.CDS.93, Prevotella_bivia_DNF00320.RAST.CDS.1167, Prevotella_bivia_DNF00320.RAST.CDS.1003, Prevotella_bivia_DNF00320.RAST.CDS.1581, Prevotella_bivia_DNF00320.RAST.CDS.1553, Prevotella_bivia_DNF00320.RAST.CDS.1932, Prevotella_bivia_DNF00320.RAST.CDS.94, Prevotella_bivia_DNF00320.RAST.CDS.1594, Prevotella_bivia_DNF00320.RAST.CDS.1552, Prevotella_bivia_DNF00320.RAST.CDS.1001